One subsystem of SRR9205966.asm1 (Gibbons-Lab/2021_microbiome_course_data), a genome-scale metabolic model of an organism or community that the file does not name: 8 reactions and 10 genes.
The model file names no subsystems; reactions are grouped by the subsystem or pathway that their identifiers have in BiGG, VMH, KEGG or MetaCyc, so a group may be only a fragment of its pathway.

1. Glutaminase, EC 1.4.1.13, 1.4.7.1, 3.5.1.2, 3.5.1.38, 4.3.3.6, 6.3.4.2, 6.3.5.2, 6.3.5.4, 6.3.5.5
   L-Glutamine + H2O → L-Glutamate + Ammonium  (cytosol)
   Genes: k141_1_10 or k141_1_11 or k141_31_49 or k141_40_14 or k141_49_152
   Rhea 15889, 15890; KEGG R00256; MetaNetX MNXR100030

2. Glutamate Decarboxylase, EC 4.1.1.15
   L-Glutamate + H+ → 4-Aminobutanoate + CO2  (cytosol)
   Genes: k141_49_114
   Rhea 17785, 17786; KEGG R00261; MetaNetX MNXR95942

3. Glutamate dehydrogenase  NAD, EC 1.4.1.2, 1.4.1.3, 1.4.1.4
   L-Glutamate + H2O + NAD+ ⇌ 2-Oxoglutarate + H+ + NADH + Ammonium  (cytosol)
   Genes: k141_36_35
   Rhea 15133, 15134; KEGG R00243; MetaNetX MNXR100085

4. Glutamate dehydrogenase (NADP), EC 1.4.1.13, 1.4.1.3, 1.4.1.4
   L-Glutamate + H2O + NADP+ ⇌ 2-Oxoglutarate + H+ + NADPH + Ammonium  (cytosol)
   Genes: k141_1_179 or k141_31_49 or k141_36_35
   Rhea 11612, 11613; KEGG R00248; MetaNetX MNXR100086

5. Glutamate synthase  NADH2, EC 1.4.1.14
   2-Oxoglutarate + L-Glutamine + H+ + NADH → 2 L-Glutamate + NAD+  (cytosol)
   Genes: k141_1_124 or k141_31_49
   Rhea 13753, 13754; KEGG R00093; MetaNetX MNXR100289

6. Glutamate synthase (NADPH), EC 1.4.1.13
   2-Oxoglutarate + L-Glutamine + H+ + NADPH → 2 L-Glutamate + NADP+  (cytosol)
   Genes: k141_1_124 or k141_31_49
   Rhea 15501, 15502; KEGG R00114; MetaNetX MNXR100291

7. Glutaminase, EC 1.4.1.13, 1.4.7.1, 3.5.1.2, 3.5.1.38, 4.3.3.6, 6.3.4.2, 6.3.5.2, 6.3.5.4, 6.3.5.5
   L-Glutamine + H2O → L-Glutamate + Ammonium  (periplasm)
   Genes: k141_43_75
   Rhea 15889, 15890; KEGG R00256; MetaNetX MNXR100030

8. UDP N acetylglucosamine diphosphorylase, EC 2.7.7.23
   N-Acetyl-D-glucosamine 1-phosphate + H+ + UTP ⇌ Diphosphate + UDP-N-acetyl-D-galactosamine  (cytosol)
   MetaNetX MNXR105047

Subsystem: Glutamate metabolism